# Lysine biosynthesis - Helicobacter cetorum MIT 99-5656
KEGG pathway hcm00300
Organism: Helicobacter cetorum MIT 99-5656 (Prokaryotes > Bacteria > Campylobacterota > Helicobacter)
Genes are placed on KEGG's reference pathway by orthology. The organism may not use every step.
Class: Metabolism > Amino acid metabolism

Lysine biosynthesis, succinyl-DAP pathway, aspartate => lysine (module M00016, partly present)
Step 1: L-Aspartate => 4-Phospho-L-aspartate. ATP + L-Aspartate <=> ADP + 4-Phospho-L-aspartate (R00480, EC 2.7.2.4). Catalysed by aspartate kinase: HCD_07720.
Step 2: 4-Phospho-L-aspartate => L-Aspartate 4-semialdehyde. L-Aspartate 4-semialdehyde + Orthophosphate + NADP+ <=> 4-Phospho-L-aspartate + NADPH + H+ (R02291, EC 1.2.1.11). Catalysed by aspartate-semialdehyde dehydrogenase: HCD_02795.
Step 3: L-Aspartate 4-semialdehyde => (2S,4S)-4-Hydroxy-2,3,4,5-tetrahydrodipicolinate. L-Aspartate 4-semialdehyde + Pyruvate <=> (2S,4S)-4-Hydroxy-2,3,4,5-tetrahydrodipicolinate + H2O (R10147, EC 4.3.3.7). Catalysed by 4-hydroxy-tetrahydrodipicolinate synthase: HCD_06035.
Step 4: (2S,4S)-4-Hydroxy-2,3,4,5-tetrahydrodipicolinate => 2,3,4,5-Tetrahydrodipicolinate. 2,3,4,5-Tetrahydrodipicolinate + NAD+ + H2O <=> (2S,4S)-4-Hydroxy-2,3,4,5-tetrahydrodipicolinate + NADH + H+ (R04198, EC 1.17.1.8). Catalysed by 4-hydroxy-tetrahydrodipicolinate reductase: HCD_05495. Alternatively: 2,3,4,5-Tetrahydrodipicolinate + NADP+ + H2O <=> (2S,4S)-4-Hydroxy-2,3,4,5-tetrahydrodipicolinate + NADPH + H+ (R04199, EC 1.17.1.8). Catalysed by 4-hydroxy-tetrahydrodipicolinate reductase: HCD_05495.
Step 5: 2,3,4,5-Tetrahydrodipicolinate => N-Succinyl-2-L-amino-6-oxoheptanedioate. Succinyl-CoA + 2,3,4,5-Tetrahydrodipicolinate + H2O <=> CoA + N-Succinyl-2-L-amino-6-oxoheptanedioate (R04365, EC 2.3.1.117). Catalysed by 2,3,4,5-tetrahydropyridine-2,6-dicarboxylate N-succinyltransferase: HCD_05710.
Step 6: N-Succinyl-2-L-amino-6-oxoheptanedioate <=> N-Succinyl-LL-2,6-diaminoheptanedioate. Reaction R04475. No gene is listed for this step.
Step 7: N-Succinyl-LL-2,6-diaminoheptanedioate => LL-2,6-Diaminoheptanedioate. N-Succinyl-LL-2,6-diaminoheptanedioate + H2O <=> Succinate + LL-2,6-Diaminoheptanedioate (R02734, EC 3.5.1.18). Catalysed by succinyl-diaminopimelate desuccinylase: HCD_08030.
Step 8: LL-2,6-Diaminoheptanedioate <=> meso-2,6-Diaminoheptanedioate (R02735, EC 5.1.1.7). Catalysed by diaminopimelate epimerase: dapF (HCD_01430).
Step 9: meso-2,6-Diaminoheptanedioate => L-Lysine. meso-2,6-Diaminoheptanedioate <=> L-Lysine + CO2 (R00451, EC 4.1.1.20). Catalysed by diaminopimelate decarboxylase: HCD_07080.

Further reactions
  meso-2,6-Diaminoheptanedioate => UDP-N-acetylmuramoyl-L-alanyl-gamma-D-glutamyl-meso-2,6-diaminopimelate. ATP + UDP-N-acetylmuramoyl-L-alanyl-D-glutamate + meso-2,6-Diaminoheptanedioate <=> ADP + Orthophosphate + UDP-N-acetylmuramoyl-L-alanyl-gamma-D-glutamyl-meso-2,6-diaminopimelate (R02788, EC 6.3.2.13). Catalysed by UDP-N-acetylmuramoyl-L-alanyl-D-glutamate--2,6-diaminopimelate ligase: murE (HCD_04410).
  UDP-N-acetylmuramoyl-L-alanyl-gamma-D-glutamyl-meso-2,6-diaminopimelate => UDP-N-acetylmuramoyl-L-alanyl-D-glutamyl-6-carboxy-L-lysyl-D-alanyl-D-alanine. ATP + UDP-N-acetylmuramoyl-L-alanyl-gamma-D-glutamyl-meso-2,6-diaminopimelate + D-Alanyl-D-alanine <=> ADP + Orthophosphate + UDP-N-acetylmuramoyl-L-alanyl-D-glutamyl-6-carboxy-L-lysyl-D-alanyl-D-alanine (R04617, EC 6.3.2.10). Catalysed by UDP-N-acetylmuramoyl-tripeptide--D-alanyl-D-alanine ligase: HCD_06820.
  L-Homoserine <=> L-Aspartate 4-semialdehyde. L-Homoserine + NAD+ <=> L-Aspartate 4-semialdehyde + NADH + H+ (R01773, EC 1.1.1.3). Catalysed by homoserine dehydrogenase: HCD_05760.
  L-Homoserine <=> L-Aspartate 4-semialdehyde. L-Homoserine + NADP+ <=> L-Aspartate 4-semialdehyde + NADPH + H+ (R01775, EC 1.1.1.3). Catalysed by homoserine dehydrogenase: HCD_05760.
